Inositol phosphate metabolism in an organism or community that the file does not name
Subsystem of FNEB6-bin-10_model_KBase_model (celawson87/reverseEcology), a genome-scale metabolic model of an organism or community that the file does not name. It holds 6 reactions and 4 genes.
The model file names no subsystems; reactions are grouped by the subsystem or pathway that their identifiers have in BiGG, VMH, KEGG or MetaCyc, so a group may be only a fragment of its pathway.

1. 1D myo Inositol 1 phosphate phosphohydrolase, EC 3.1.3.25
   H2O + Inositol 1-phosphate => Phosphate + L-Inositol  (cytosol_0)
   Genes: FNEB6-bin-10.genome.CDS.11390

2. 1-phosphatidyl-1D-myo-inositol-3,4-bisphosphate 4-phosphohydrolase, EC 3.1.3.66
   H2O + 1-Phosphatidyl-1D-myo-inositol 3,4-bisphosphate <=> Phosphate + H+ + 1-Phosphatidyl-1D-myo-inositol 3-phosphate  (cytosol_0)
   Genes: FNEB6-bin-10.genome.CDS.10102

3. D-myo-Inositol-3,4-bisphosphate 4-phosphohydrolase, EC 3.1.3.66
   H2O + Inositol 3,4-bisphosphate <=> Phosphate + 2 H+ + Inositol 3-phosphate  (cytosol_0)
   Genes: FNEB6-bin-10.genome.CDS.10102

4. myo inositol hexakisphosphate 4 phosphohydrolase, EC 3.1.3.26, 3.1.3.62
   H2O + Phytate <=> Phosphate + H+ + Inositol 1,2,3,5,6-pentakisphosphate  (cytosol_0)
   Genes: FNEB6-bin-10.genome.CDS.12565

5. 1D myo Inositol 4 phosphate phosphohydrolase, EC 3.1.3.25
   H2O + Inositol 4-phosphate => Phosphate + L-Inositol  (cytosol_0)
   Genes: FNEB6-bin-10.genome.CDS.11390

6. ATP:1D-myo-inositol-1,4,5-trisphosphate 3-phosphotransferase, EC 2.7.1.127
   ATP + Ins(1,4,5)P3 <=> ADP + Inositol 1,3,4,5-tetrakisphosphate  (cytosol_0)
   Genes: FNEB6-bin-10.genome.CDS.9646

Genes: FNEB6-bin-10.genome.CDS.11390, FNEB6-bin-10.genome.CDS.10102, FNEB6-bin-10.genome.CDS.12565, FNEB6-bin-10.genome.CDS.9646